A KEGG organism pathway
Organism: Luteitalea sp. TBR-22 (Prokaryotes > Bacteria > Acidobacteriota > Luteitalea) (part 7 of 7)
Genes are placed on KEGG's reference pathway by orthology. The organism may not use every step.

Further reactions
* L-Metanephrine <=> 3-Methoxy-4-hydroxyphenylglycolaldehyde. L-Metanephrine + H2O + Oxygen <=> 3-Methoxy-4-hydroxyphenylglycolaldehyde + Hydrogen peroxide + Methylamine (R04894, EC 1.4.3.4). Catalysed by monoamine oxidase: TBR22_A50540.
* L-Normetanephrine <=> 3-Methoxy-4-hydroxyphenylglycolaldehyde. L-Normetanephrine + H2O + Oxygen <=> 3-Methoxy-4-hydroxyphenylglycolaldehyde + Ammonia + Hydrogen peroxide (R04893, EC 1.4.3.4). Catalysed by monoamine oxidase: TBR22_A50540.
* L-Glutamate 5-semialdehyde <=> L-Glutamate. L-Glutamate 5-semialdehyde + NAD+ + H2O <=> L-Glutamate + NADH + H+ (R00245, EC 1.2.1.88). Catalysed by 1-pyrroline-5-carboxylate dehydrogenase: putA.
* 3'-Phosphoadenylyl sulfate <=> Adenylyl sulfate. 3'-Phosphoadenylyl sulfate + H2O <=> Adenylyl sulfate + Orthophosphate (R00508, EC 3.1.3.7). Catalysed by bifunctional oligoribonuclease and PAP phosphatase NrnA: TBR22_A37580.
* Parapyruvate <=> Pyruvate. Parapyruvate <=> 2 Pyruvate (R00008, EC 4.1.3.17). Catalysed by 4-hydroxy-4-methyl-2-oxoglutarate aldolase: TBR22_A15670.
* UDP-L-arabinose <=> UDP-L-arabinofuranose (R09009, EC 5.4.99.9). Catalysed by UDP-galactopyranose mutase: TBR22_A36670.
* Arabinan <=> L-Arabinose. Arabinan + H2O <=> Arabinan + L-Arabinose (R01762, EC 3.2.1.55). Catalysed by alpha-L-arabinofuranosidase: TBR22_A02590, TBR22_A41640.
* Lactose <=> alpha-D-Glucose + D-Galactose. Lactose + H2O <=> alpha-D-Glucose + D-Galactose (R01678, EC 3.2.1.23). Catalysed by beta-galactosidase: TBR22_A40340.
* Raffinose <=> Sucrose. Raffinose + H2O <=> D-Galactose + Sucrose (R01103, EC 3.2.1.22). Catalysed by alpha-galactosidase: agaL1 (TBR22_A48090).
* Melibiose <=> D-Glucose. Melibiose + H2O <=> D-Galactose + D-Glucose (R01101, EC 3.2.1.22). Catalysed by alpha-galactosidase: agaL1.
* D-Gal alpha 1->6D-Gal alpha 1->6D-Glucose <=> D-Galactose. D-Gal alpha 1->6D-Gal alpha 1->6D-Glucose + H2O <=> D-Galactose + Melibiose (R05549, EC 3.2.1.22). Catalysed by alpha-galactosidase: agaL1.
* Raffinose <=> Stachyose. Stachyose + H2O <=> Raffinose + D-Galactose (R03634, EC 3.2.1.22). Catalysed by alpha-galactosidase: agaL1.
* sn-Glycerol 3-phosphate <=> Glycerone phosphate. sn-Glycerol 3-phosphate + NAD+ <=> Glycerone phosphate + NADH + H+ (R00842, EC 1.1.1.94). Catalysed by glycerol-3-phosphate dehydrogenase (NAD(P)+): gpsA (TBR22_A31280).
* sn-Glycerol 3-phosphate <=> Glycerone phosphate. sn-Glycerol 3-phosphate + NADP+ <=> Glycerone phosphate + NADPH + H+ (R00844, EC 1.1.1.94). Catalysed by glycerol-3-phosphate dehydrogenase (NAD(P)+): gpsA.
* sn-Glycerol 3-phosphate <=> Glycerol. ATP + Glycerol <=> ADP + sn-Glycerol 3-phosphate (R00847, EC 2.7.1.30). Catalysed by glycerol kinase: glpK2 (TBR22_A36640).
* sn-Glycerol 3-phosphate <=> Glycerone phosphate. sn-Glycerol 3-phosphate + FAD <=> Glycerone phosphate + FADH2 (R00848, EC 1.1.5.3). Catalysed by glycerol-3-phosphate dehydrogenase: glpA (TBR22_A00570), glpD (TBR22_A24980).
* sn-Glycerol 3-phosphate <=> 1-Acyl-sn-glycerol 3-phosphate. Acyl phosphate + sn-Glycerol 3-phosphate <=> 1-Acyl-sn-glycerol 3-phosphate + Orthophosphate (R12241, EC 2.3.1.275). Catalysed by acyl phosphate:glycerol-3-phosphate acyltransferase: plsY (TBR22_A31290).
* 1,2-Diacyl-sn-glycerol <=> Phosphatidate. ATP + 1,2-Diacyl-sn-glycerol <=> ADP + Phosphatidate (R02240, EC 2.7.1.107). Catalysed by diacylglycerol kinase (ATP): TBR22_A29870.
* N-Acetyl-D-glucosamine 6-phosphate <=> D-Glucosamine 6-phosphate. N-Acetyl-D-glucosamine 6-phosphate + H2O <=> D-Glucosamine 6-phosphate + Acetate (R02059, EC 3.5.1.25). Catalysed by N-acetylglucosamine-6-phosphate deacetylase: TBR22_A08030, nagA_1 (TBR22_A34550), nagA_2 (TBR22_A42640).
* N-Acetyl-D-glucosamine 6-phosphate <=> N-Acetyl-D-mannosamine 6-phosphate (R02087, EC 5.1.3.9). Catalysed by N-acylglucosamine-6-phosphate 2-epimerase: TBR22_A46260.
* N-Acetyl-D-glucosamine 6-phosphate <=> N-Acetylmuramic acid 6-phosphate. (R)-Lactate + N-Acetyl-D-glucosamine 6-phosphate <=> N-Acetylmuramic acid 6-phosphate + H2O (R08555, EC 4.2.1.126). Catalysed by N-acetylmuramic acid 6-phosphate etherase: murQ_1 (TBR22_A14870), murQ_2 (TBR22_A25810).
* Lactosylceramide <=> Globotriaosylceramide. H2O + Globotriaosylceramide <=> D-Galactose + Lactosylceramide (R05961, EC 3.2.1.22). Catalysed by alpha-galactosidase: agaL1.
* 4-Deoxy-L-threo-hex-4-enopyranuronate <=> 5-Dehydro-4-deoxy-D-glucuronate (R13196, EC 4.2.99.25). Catalysed by unsaturated pyranuronate lyase: TBR22_A49140.
* Ethanolamine <=> Acetaldehyde. Ethanolamine <=> Acetaldehyde + Ammonia (R00749, EC 4.3.1.7). Catalysed by ethanolamine ammonia-lyase large subunit: TBR22_A25340; ethanolamine ammonia-lyase small subunit: eutC (TBR22_A25350).
* CDP-diacylglycerol <=> Phosphatidylglycerophosphate. CDP-diacylglycerol + sn-Glycerol 3-phosphate <=> CMP + Phosphatidylglycerophosphate (R01801, EC 2.7.8.5). Catalysed by CDP-diacylglycerol---glycerol-3-phosphate 3-phosphatidyltransferase: pgsA (TBR22_A28580).
* Phosphatidylglycerophosphate <=> Phosphatidylglycerol. Phosphatidylglycerophosphate + H2O <=> Phosphatidylglycerol + Orthophosphate (R02029, EC 3.1.3.27). Catalysed by phosphatidylglycerophosphatase A: pgpA (TBR22_A31310).
* CDP-diacylglycerol + Phosphatidylglycerol <=> Cardiolipin. Phosphatidylglycerol + CDP-diacylglycerol <=> Cardiolipin + CMP (R02030, EC 2.7.8.41). Catalysed by cardiolipin synthase (CMP-forming): TBR22_A29280.
* Cardiolipin <=> Phosphatidylglycerol. 2 Phosphatidylglycerol <=> Cardiolipin + Glycerol (R07390, EC 2.7.8.-). Catalysed by cardiolipin synthase A/B: cls_1 (TBR22_A11660), cls_2 (TBR22_A11730), cls_3 (TBR22_A20850).
* Cardiolipin <=> Phosphatidylglycerol. Phosphatidylglycerol + Phosphatidylethanolamine <=> Cardiolipin + Ethanolamine (R11062, EC 2.7.8.-). Catalysed by cardiolipin synthase C: family.
* D-Glucose 6-phosphate <=> D-Glucose. ATP + D-Glucose <=> ADP + D-Glucose 6-phosphate (R00299, EC 2.7.1.2). Catalysed by glucokinase: glk; glucokinase: TBR22_A01990, TBR22_A41120.
* D-Glucose 6-phosphate <=> D-Fructose 6-phosphate (R00771, EC 5.3.1.9). Catalysed by glucose-6-phosphate isomerase: TBR22_A20350.
* D-Glucose 6-phosphate <=> 1D-myo-Inositol 3-phosphate (R07324, EC 5.5.1.4). Catalysed by myo-inositol-1-phosphate synthase: TBR22_A32650.
* Lactosylceramide <=> Glucosylceramide. Lactosylceramide + H2O <=> Glucosylceramide + D-Galactose (R03355, EC 3.2.1.23). Catalysed by beta-galactosidase: TBR22_A40340.
* Glutathione <=> Cys-Gly. Glutathione + H2O <=> Cys-Gly + L-Glutamate (R00494, EC 3.4.19.13). Catalysed by gamma-glutamyltranspeptidase / glutathione hydrolase: ggt_1 (TBR22_A03810), ggt_2 (TBR22_A04550), TBR22_A10480, TBR22_A45310, TBR22_A49690.
* Cys-Gly <=> Glycine + L-Cysteine. Cys-Gly + H2O <=> L-Cysteine + Glycine (R00899, EC 3.4.11.1, 3.4.11.2). Catalysed by leucyl aminopeptidase: pepA (TBR22_A28270); aminopeptidase N: TBR22_A00540.
* Glutathione <=> (5-L-Glutamyl)-L-amino acid. Glutathione + L-Amino acid <=> Cys-Gly + (5-L-Glutamyl)-L-amino acid (R01262, EC 2.3.2.2). Catalysed by gamma-glutamyltranspeptidase / glutathione hydrolase: ggt_1, ggt_2, TBR22_A10480, TBR22_A45310, TBR22_A49690.
* R-S-Glutathione <=> R-S-Cysteinylglycine. R-S-Glutathione + H2O <=> R-S-Cysteinylglycine + L-Glutamate (R03916, EC 2.3.2.2). Catalysed by gamma-glutamyltranspeptidase / glutathione hydrolase: ggt_1, ggt_2, TBR22_A10480, TBR22_A45310, TBR22_A49690.
* R-S-Cysteinylglycine <=> S-Substituted L-cysteine. R-S-Cysteinylglycine + H2O <=> S-Substituted L-cysteine + Glycine (R04951, EC 3.4.11.1, 3.4.11.2). Catalysed by leucyl aminopeptidase: pepA; aminopeptidase N: TBR22_A00540.
* Glutathione disulfide <=> Glutathione. Hydrogen peroxide + 2 Glutathione <=> Glutathione disulfide + 2 H2O (R00274, EC 1.11.1.9). Catalysed by glutathione peroxidase: TBR22_A19790.
* Glutathione disulfide <=> Glutathione. 2 Glutathione + ROOH <=> Glutathione disulfide + H2O + ROH (R12578, EC 1.11.1.27). Catalysed by glutaredoxin/glutathione-dependent peroxiredoxin: TBR22_A46370.
* L-Fucose <=> L-Fuculose (R03163, EC 5.3.1.25, 5.3.1.3). Catalysed by L-fucose/D-arabinose isomerase: TBR22_A39400.
* L-Fuculose 1-phosphate <=> Glycerone phosphate. L-Fuculose 1-phosphate <=> Glycerone phosphate + (S)-Lactaldehyde (R02262, EC 4.1.2.17). Catalysed by L-fuculose-phosphate aldolase: TBR22_A06810.
* L-Fucono-1,5-lactone <=> L-Fuconate. L-Fucono-1,5-lactone + H2O <=> L-Fuconate (R10689, EC 3.1.1.120). Catalysed by L-fucono-1,5-lactonase: TBR22_A32460.
* 4-Carboxy-4-hydroxy-2-oxoadipate <=> Oxaloacetate. 4-Carboxy-4-hydroxy-2-oxoadipate <=> Oxaloacetate + Pyruvate (R00350, EC 4.1.3.17). Catalysed by 4-hydroxy-4-methyl-2-oxoglutarate aldolase: TBR22_A15670.
* 4-Hydroxy-2-oxoglutarate <=> Glyoxylate. 4-Hydroxy-2-oxoglutarate <=> Pyruvate + Glyoxylate (R00470, EC 4.1.3.42). Catalysed by 2-dehydro-3-deoxyphosphogluconate aldolase / (4S)-4-hydroxy-2-oxoglutarate aldolase: TBR22_A19900.
* L-Asparagine <=> L-Aspartate. L-Asparagine + H2O <=> L-Aspartate + Ammonia (R00485, EC 3.5.1.1). Catalysed by L-asparaginase: ansA (TBR22_A30950), ansZ (TBR22_A47030).
* Nitrile <=> Ammonia. Nitrile + 2 H2O <=> Carboxylate + Ammonia (R00540, EC 3.5.5.1). Catalysed by nitrilase: TBR22_A18540.
* ITP <=> IMP. ITP + H2O <=> IMP + Diphosphate (R00720, EC 3.6.1.66). Catalysed by XTP/dITP diphosphohydrolase: TBR22_A15170.
* ITP <=> IDP. ATP + IDP <=> ADP + ITP (R00722, EC 2.7.4.6). Catalysed by nucleoside-diphosphate kinase: ndk.
* Ethanol <=> Acetaldehyde. Ethanol + NADP+ <=> Acetaldehyde + NADPH + H+ (R00746, EC 1.1.1.2). Catalysed by alcohol dehydrogenase (NADP+): TBR22_A13270.
* D-Sorbitol <=> D-Fructose. D-Sorbitol + NAD+ <=> D-Fructose + NADH + H+ (R00875, EC 1.1.1.14). Catalysed by L-iditol 2-dehydrogenase: TBR22_A21760.
* Dolichyl phosphate D-mannose <=> GDP-mannose + Dolichyl phosphate. GDP-mannose + Dolichyl phosphate <=> GDP + Dolichyl phosphate D-mannose (R01009, EC 2.4.1.83). Catalysed by dolichol-phosphate mannosyltransferase: TBR22_A39110, TBR22_A49030.
* D-Ribose <=> D-Ribose 5-phosphate. ATP + D-Ribose <=> ADP + D-Ribose 5-phosphate (R01051, EC 2.7.1.15). Catalysed by ribokinase: rbsK (TBR22_A10420).
* ADP-ribose <=> D-Ribose 5-phosphate. ADP-ribose + H2O <=> AMP + D-Ribose 5-phosphate (R01054, EC 3.6.1.13, 3.6.1.-). Catalysed by ADP-ribose diphosphatase: TBR22_A47990.
* Butanal <=> Butanoyl-CoA. Butanal + CoA + NAD+ <=> Butanoyl-CoA + NADH + H+ (R01172, EC 1.2.1.10). Catalysed by acetaldehyde dehydrogenase (acetylating): TBR22_A25570.
* O-Acetyl-L-homoserine <=> L-Homocysteine. O-Acetyl-L-homoserine + Hydrogen sulfide <=> L-Homocysteine + Acetate (R01287, EC 2.5.1.49). Catalysed by O-acetylhomoserine (thiol)-lyase: cysD_1.
* Acyl-[acyl-carrier protein] <=> trans-2,3-Dehydroacyl-[acyl-carrier protein]. Acyl-[acyl-carrier protein] + NADP+ <=> trans-2,3-Dehydroacyl-[acyl-carrier protein] + NADPH + H+ (R01404, EC 1.3.1.10). Catalysed by enoyl-[acyl-carrier protein] reductase I: TBR22_A07990.
* 1,4-beta-D-Xylan <=> D-Xylose. D-Xylose + 1,4-beta-D-Xylan <=> 1,4-beta-D-Xylan + H2O (R01433, EC 3.2.1.37). Catalysed by xylan 1,4-beta-xylosidase: xynB2 (TBR22_A01090).
* D-Xylose <=> D-Xylonolactone. D-Xylose + NAD+ <=> D-Xylonolactone + NADH + H+ (R01429, EC 1.1.1.175). Catalysed by D-xylose 1-dehydrogenase (NADP+, D-xylono-1,5-lactone-forming): TBR22_A36720; D-xylose 1-dehydrogenase: TBR22_A12980.
* D-Xylonate <=> 2-Dehydro-3-deoxy-D-xylonate. D-Xylonate <=> 2-Dehydro-3-deoxy-D-xylonate + H2O (R02429, EC 4.2.1.82). Catalysed by xylonate dehydratase: TBR22_A21850.
* 2-Dehydro-3-deoxy-D-xylonate <=> D-Arabinonate. D-Arabinonate <=> 2-Dehydro-3-deoxy-D-xylonate + H2O (R03032, EC 4.2.1.5). Catalysed by D-arabinonate dehydratase: TBR22_A10810.
* 2-Dehydro-3-deoxy-D-xylonate <=> 2,5-Dioxopentanoate. 2-Dehydro-3-deoxy-D-xylonate <=> 2,5-Dioxopentanoate + H2O (R09186, EC 4.2.1.141). Catalysed by 2-dehydro-3-deoxy-D-arabinonate dehydratase: hpaG (TBR22_A49990).
* D-Xylose <=> D-Xylonolactone. D-Xylose + NADP+ <=> D-Xylonolactone + NADPH + H+ (R01430, EC 1.1.1.179). Catalysed by D-xylose 1-dehydrogenase (NADP+, D-xylono-1,5-lactone-forming): TBR22_A36720.
* D-Xylose <=> D-Xylulose (R01432, EC 5.3.1.5). Catalysed by xylose isomerase: xylA.
* Cob(I)alamin <=> Cobamide coenzyme. ATP + Cob(I)alamin <=> Triphosphate + Cobamide coenzyme (R01492, EC 2.5.1.17). Catalysed by cob(I)alamin adenosyltransferase: TBR22_A07700.
* Deoxycytidine <=> dCMP. dCMP + H2O <=> Deoxycytidine + Orthophosphate (R01664, EC 3.1.3.5). Catalysed by 5'-nucleotidase: TBR22_A11380, TBR22_A13410; 5'/3'-nucleotidase: surE.
* Pyridoxal <=> Pyridoxamine. Pyridoxamine + H2O + Oxygen <=> Pyridoxal + Ammonia + Hydrogen peroxide (R01710, EC 1.4.3.5). Catalysed by pyridoxamine 5'-phosphate oxidase: pdxH.
* Pyridoxal <=> Pyridoxine. Pyridoxine + Oxygen <=> Pyridoxal + Hydrogen peroxide (R01711, EC 1.4.3.5). Catalysed by pyridoxamine 5'-phosphate oxidase: pdxH.
* (R)-S-Lactoylglutathione <=> (R)-Lactate. (R)-S-Lactoylglutathione + H2O <=> Glutathione + (R)-Lactate (R01736, EC 3.1.2.6). Catalysed by hydroxyacylglutathione hydrolase: TBR22_A05090, TBR22_A50250.
* O-Acetyl-L-homoserine <=> L-Homoserine. Acetyl-CoA + L-Homoserine <=> CoA + O-Acetyl-L-homoserine (R01776, EC 2.3.1.31). Catalysed by homoserine O-acetyltransferase/O-succinyltransferase: TBR22_A00720, metX.
* Quinate <=> 3-Dehydroquinate. Quinate + PQQ <=> PQQH2 + 3-Dehydroquinate (R01873, EC 1.1.5.8). Catalysed by quinate dehydrogenase (quinone): gcd-1, TBR22_A15770, TBR22_A41380, TBR22_A42420.
* O-Acetyl-L-homoserine <=> L-Homocysteine. O-Acetyl-L-homoserine + Thiosulfate + Thioredoxin + H+ <=> L-Homocysteine + Sulfite + Thioredoxin disulfide + Acetate (R02026). Catalysed by O-acetylhomoserine (thiol)-lyase: cysD_1.
* N-Methylhistamine <=> Methylimidazole acetaldehyde. N-Methylhistamine + H2O + Oxygen <=> Methylimidazole acetaldehyde + Ammonia + Hydrogen peroxide (R04674, EC 1.4.3.4). Catalysed by monoamine oxidase: TBR22_A50540.
* Nicotinamide-beta-riboside <=> Nicotinamide. Nicotinamide-beta-riboside + Orthophosphate <=> Nicotinamide + alpha-D-Ribose 1-phosphate (R02294, EC 2.4.2.1). Catalysed by purine-nucleoside phosphorylase: deoD.
* Nicotinamide-beta-riboside <=> Nicotinamide D-ribonucleotide. Nicotinamide D-ribonucleotide + H2O <=> Nicotinamide-beta-riboside + Orthophosphate (R02323, EC 3.1.3.5). Catalysed by 5'-nucleotidase: TBR22_A11380, TBR22_A13410; 5'/3'-nucleotidase: surE.
* Nicotinamide D-ribonucleotide <=> NAD+. ATP + Nicotinamide D-ribonucleotide <=> Diphosphate + NAD+ (R00137, EC 2.7.7.18). Catalysed by nicotinate-nucleotide adenylyltransferase: nadD.
* L-Rhamnose <=> L-Rhamnulose (R02437, EC 5.3.1.14). Catalysed by L-rhamnose isomerase / sugar isomerase: TBR22_A15250.
* L-Rhamnulose <=> L-Rhamnulose 1-phosphate. ATP + L-Rhamnulose <=> ADP + L-Rhamnulose 1-phosphate (R03014, EC 2.7.1.5). Catalysed by rhamnulokinase: TBR22_A15240.
* Deoxycytidine <=> Deoxyuridine. Deoxycytidine + H2O <=> Deoxyuridine + Ammonia (R02485, EC 3.5.4.5). Catalysed by cytidine deaminase: TBR22_A37070.
* Deoxyuridine <=> dUMP. ATP + Deoxyuridine <=> ADP + dUMP (R02099, EC 2.7.1.21). Catalysed by thymidine kinase: tdk.
* Deoxyuridine <=> dUMP. dUMP + H2O <=> Deoxyuridine + Orthophosphate (R02102, EC 3.1.3.5). Catalysed by 5'-nucleotidase: TBR22_A11380, TBR22_A13410; 5'/3'-nucleotidase: surE.
* Deoxyuridine <=> Uracil. Deoxyuridine + Orthophosphate <=> Uracil + 2-Deoxy-D-ribose 1-phosphate (R02484, EC 2.4.2.2, 2.4.2.1). Catalysed by pyrimidine-nucleoside phosphorylase: TBR22_A37090; purine-nucleoside phosphorylase: deoD.
* beta-D-Fructose 6-phosphate <=> alpha-D-Glucose 6-phosphate. alpha-D-Glucose 6-phosphate <=> beta-D-Fructose 6-phosphate (R02740, EC 5.3.1.9). Catalysed by glucose-6-phosphate isomerase: TBR22_A20350.
* 2-Deoxy-D-ribose 1-phosphate <=> 2-Deoxy-D-ribose 5-phosphate (R02749, EC 5.4.2.7). Catalysed by phosphopentomutase: deoB.
* 2-Deoxy-D-ribose 5-phosphate <=> D-Glyceraldehyde 3-phosphate. 2-Deoxy-D-ribose 5-phosphate <=> D-Glyceraldehyde 3-phosphate + Acetaldehyde (R01066, EC 4.1.2.4). Catalysed by deoxyribose-phosphate aldolase: TBR22_A23650.
* 2-Deoxy-D-ribose 5-phosphate <=> Deoxyribose. 2-Deoxy-D-ribose 5-phosphate + ADP <=> Deoxyribose + ATP (R02750, EC 2.7.1.15). Catalysed by ribokinase: rbsK.
* 3-Oxoacyl-[acyl-carrier protein] <=> (3R)-3-Hydroxyacyl-[acyl-carrier protein]. (3R)-3-Hydroxyacyl-[acyl-carrier protein] + NADP+ <=> 3-Oxoacyl-[acyl-carrier protein] + NADPH + H+ (R02767, EC 1.1.1.100). Catalysed by 3-oxoacyl-[acyl-carrier protein] reductase: TBR22_A03910, fabG, TBR22_A29810, TBR22_A32440, TBR22_A33460, TBR22_A45180.
* (3R)-3-Hydroxyacyl-[acyl-carrier protein] <=> trans-2,3-Dehydroacyl-[acyl-carrier protein]. (3R)-3-Hydroxyacyl-[acyl-carrier protein] <=> trans-2,3-Dehydroacyl-[acyl-carrier protein] + H2O (R10208, EC 4.2.1.59). Catalysed by 3-hydroxyacyl-[acyl-carrier-protein] dehydratase: fabZ_1, fabZ_2.
* UDP-N-acetylmuramoyl-L-alanine <=> UDP-N-acetylmuramoyl-L-alanyl-D-glutamate. ATP + UDP-N-acetylmuramoyl-L-alanine + D-Glutamate <=> ADP + Orthophosphate + UDP-N-acetylmuramoyl-L-alanyl-D-glutamate (R02783, EC 6.3.2.9). Catalysed by UDP-N-acetylmuramoylalanine--D-glutamate ligase: murD (TBR22_A48930).
* UDP-N-acetylmuramoyl-L-alanyl-gamma-D-glutamyl-L-lysine <=> UDPMurNAc(oyl-L-Ala-D-gamma-Glu-L-Lys-D-Ala-D-Ala). ATP + UDP-N-acetylmuramoyl-L-alanyl-gamma-D-glutamyl-L-lysine + D-Alanyl-D-alanine <=> ADP + Orthophosphate + UDPMurNAc(oyl-L-Ala-D-gamma-Glu-L-Lys-D-Ala-D-Ala) (R04573, EC 6.3.2.10). Catalysed by UDP-N-acetylmuramoyl-tripeptide--D-alanyl-D-alanine ligase: murF.
* UDPMurNAc(oyl-L-Ala-D-gamma-Glu-L-Lys-D-Ala-D-Ala) <=> MurAc(oyl-L-Ala-D-gamma-Glu-L-Lys-D-Ala-D-Ala)-diphospho-undecaprenol. UDPMurNAc(oyl-L-Ala-D-gamma-Glu-L-Lys-D-Ala-D-Ala) + di-trans,poly-cis-Undecaprenyl phosphate <=> UMP + MurAc(oyl-L-Ala-D-gamma-Glu-L-Lys-D-Ala-D-Ala)-diphospho-undecaprenol (R05629, EC 2.7.8.13). Catalysed by phospho-N-acetylmuramoyl-pentapeptide-transferase: mraY.
* MurAc(oyl-L-Ala-D-gamma-Glu-L-Lys-D-Ala-D-Ala)-diphospho-undecaprenol <=> Undecaprenyl-diphospho-N-acetylmuramoyl-(N-acetylglucosamine)-L-alanyl-gamma-D-glutamyl-L-lysyl-D-alanyl-D-alanine. MurAc(oyl-L-Ala-D-gamma-Glu-L-Lys-D-Ala-D-Ala)-diphospho-undecaprenol + UDP-N-acetyl-alpha-D-glucosamine <=> Undecaprenyl-diphospho-N-acetylmuramoyl-(N-acetylglucosamine)-L-alanyl-gamma-D-glutamyl-L-lysyl-D-alanyl-D-alanine + UDP (R05662, EC 2.4.1.227). Catalysed by UDP-N-acetylglucosamine--N-acetylmuramyl-(pentapeptide) pyrophosphoryl-undecaprenol N-acetylglucosamine transferase: murG_1, murG_2.
* XTP <=> Xanthosine 5'-phosphate. XTP + H2O <=> Xanthosine 5'-phosphate + Diphosphate (R02720, EC 3.6.1.66). Catalysed by XTP/dITP diphosphohydrolase: TBR22_A15170.
* 5-Hydroxyindoleacetaldehyde <=> Serotonin. Serotonin + H2O + Oxygen <=> 5-Hydroxyindoleacetaldehyde + Ammonia + Hydrogen peroxide (R02908, EC 1.4.3.4). Catalysed by monoamine oxidase: TBR22_A50540.
* Pantetheine <=> Pantetheine 4'-phosphate. ATP + Pantetheine <=> ADP + Pantetheine 4'-phosphate (R02971, EC 2.7.1.33). Catalysed by type I pantothenate kinase: coaA.
* UDP-N-acetylmuramoyl-L-alanine <=> UDP-N-acetylmuramate. ATP + UDP-N-acetylmuramate + L-Alanine <=> ADP + Orthophosphate + UDP-N-acetylmuramoyl-L-alanine (R03193, EC 6.3.2.8). Catalysed by UDP-N-acetylmuramate--alanine ligase: murC (TBR22_A48900).
* 2',3'-Cyclic AMP <=> 3'-AMP. 2',3'-Cyclic AMP + H2O <=> 3'-AMP (R03537, EC 3.1.4.16). Catalysed by 2',3'-cyclic-nucleotide 2'-phosphodiesterase: TBR22_A19530.
* 3'-AMP <=> Adenosine. 3'-AMP + H2O <=> Adenosine + Orthophosphate (R01562, EC 3.1.3.6). Catalysed by 5'/3'-nucleotidase: surE.
* 2',3'-Cyclic UMP <=> 3'-UMP. 2',3'-Cyclic UMP + H2O <=> 3'-UMP (R03538, EC 3.1.4.16). Catalysed by 2',3'-cyclic-nucleotide 2'-phosphodiesterase: TBR22_A19530.
* 3'-UMP <=> Uridine. 3'-UMP + H2O <=> Uridine + Orthophosphate (R01877, EC 3.1.3.6). Catalysed by 5'/3'-nucleotidase: surE.
* Carbamate <=> Carbamoyl phosphate. ATP + Carbamate <=> ADP + Carbamoyl phosphate (R01395, EC 6.3.5.5). Catalysed by carbamoyl-phosphate synthase large subunit: TBR22_A27230, TBR22_A32990; carbamoyl-phosphate synthase small subunit: carA.
* D-Allose 6-phosphate <=> D-Allulose 6-phosphate (R09030, EC 5.3.1.6). Catalysed by ribose 5-phosphate isomerase B: TBR22_A23640, TBR22_A48370.
* L-Selenocysteine <=> L-Alanine + Hydrogen selenide. L-Selenocysteine + Reduced acceptor <=> Hydrogen selenide + L-Alanine + Acceptor (R03599, EC 4.4.1.16). Catalysed by cysteine desulfurase / selenocysteine lyase: TBR22_A51670.
* Hydrogen selenide <=> Selenophosphoric acid. ATP + Hydrogen selenide + H2O <=> AMP + Selenophosphoric acid + Orthophosphate (R03595, EC 2.7.9.3). Catalysed by selenide, water dikinase: selD (TBR22_A53540).
* Selenophosphoric acid <=> L-Selenocysteinyl-tRNA(Sec). L-Seryl-tRNA(Sec) + Selenophosphoric acid <=> L-Selenocysteinyl-tRNA(Sec) + Orthophosphate (R08219, EC 2.9.1.1). Catalysed by L-seryl-tRNA(Ser) seleniumtransferase: selA_1 (TBR22_A15700), TBR22_A15930, selA_2 (TBR22_A38860).
* Glutaminyl-tRNA <=> L-Glutamine. ATP + L-Glutamine + tRNA(Gln) <=> AMP + Diphosphate + Glutaminyl-tRNA (R03652, EC 6.1.1.18). Catalysed by glutaminyl-tRNA synthetase: glnS (TBR22_A41180).
* Aminoacetone <=> Methylglyoxal. Aminoacetone + H2O + Oxygen <=> Methylglyoxal + Ammonia + Hydrogen peroxide (R02529, EC 1.4.3.21, 1.4.3.4). Catalysed by monoamine oxidase: TBR22_A50540; primary-amine oxidase: tynA.
* Glutaminyl-tRNA <=> L-Glutamyl-tRNA(Gln). Glutaminyl-tRNA + L-Glutamate + Orthophosphate + ADP <=> L-Glutamyl-tRNA(Gln) + L-Glutamine + ATP + H2O (R03905, EC 6.3.5.7). Catalysed by aspartyl-tRNA(Asn)/glutamyl-tRNA(Gln) amidotransferase subunit A: gatA_1 (TBR22_A08740), gatA_2 (TBR22_A19660), TBR22_A46880; aspartyl-tRNA(Asn)/glutamyl-tRNA(Gln) amidotransferase subunit B: gatB (TBR22_A31590); aspartyl-tRNA(Asn)/glutamyl-tRNA(Gln) amidotransferase subunit C: gatC (TBR22_A19670).
* 2',3'-Cyclic CMP <=> 3'-CMP. 2',3'-Cyclic CMP + H2O <=> 3'-CMP (R03929, EC 3.1.4.16). Catalysed by 2',3'-cyclic-nucleotide 2'-phosphodiesterase: TBR22_A19530.
* 3'-CMP <=> Cytidine. 3'-CMP + H2O <=> Cytidine + Orthophosphate (R02370, EC 3.1.3.6). Catalysed by 5'/3'-nucleotidase: surE.
* alpha-D-Galactosyl-(1->4)-beta-D-galactosyl-(1->4)-beta-D-glucosyl-(1<->1)-ceramide <=> Lactosylceramide. alpha-D-Galactosyl-(1->4)-beta-D-galactosyl-(1->4)-beta-D-glucosyl-(1<->1)-ceramide + H2O <=> D-Galactose + Lactosylceramide (R03618, EC 3.2.1.22). Catalysed by alpha-galactosidase: agaL1.
* 2-Methylbut-2-enoyl-CoA <=> (S)-2-Methylbutanoyl-CoA. (S)-2-Methylbutanoyl-CoA + Acceptor <=> 2-Methylbut-2-enoyl-CoA + Reduced acceptor (R03172, EC 1.3.8.1). Catalysed by butyryl-CoA dehydrogenase: TBR22_A34160.
* GM3 <=> Lactosylceramide. Lactosylceramide + N-Acetylneuraminate <=> GM3 + H2O (R03491, EC 3.2.1.18). Catalysed by sialidase-1: TBR22_A07500, TBR22_A34670.
* 5-Hydroxykynurenamine <=> 4,6-Dihydroxyquinoline. 5-Hydroxykynurenamine + H2O + Oxygen <=> 4,6-Dihydroxyquinoline + Ammonia + Hydrogen peroxide + H2O (R04908, EC 1.4.3.4). Catalysed by monoamine oxidase: TBR22_A50540.
* 5-Hydroxykynurenamine <=> 5-Hydroxykynurenine. 5-Hydroxykynurenamine + CO2 <=> 5-Hydroxykynurenine (R04909, EC 4.1.1.28). Catalysed by aromatic-L-amino-acid/L-tryptophan decarboxylase: TBR22_A50790.
* Se-Methyl-L-selenocysteine <=> Methaneselenol. Se-Methyl-L-selenocysteine + H2O <=> Pyruvate + Ammonia + Methaneselenol (R09366, EC 4.4.1.1). Catalysed by cystathionine gamma-lyase: TBR22_A29990.
* Selenohomocysteine <=> L-Selenomethionine. Selenohomocysteine + 5-Methyltetrahydropteroyltri-L-glutamate <=> L-Selenomethionine + Tetrahydropteroyltri-L-glutamate (R09365, EC 2.1.1.13, 2.1.1.14). Catalysed by 5-methyltetrahydrofolate--homocysteine methyltransferase: metH; 5-methyltetrahydropteroyltriglutamate--homocysteine methyltransferase: TBR22_A01970; methionine synthase / methylenetetrahydrofolate reductase (NADH): metF-2.
* L-Selenomethionine <=> Methaneselenol. L-Selenomethionine + H2O <=> Methaneselenol + Ammonia + 2-Oxobutanoate (R04770, EC 4.4.1.1, 4.4.1.11). Catalysed by cystathionine gamma-lyase: TBR22_A29990; methionine-gamma-lyase: TBR22_A22880.
* L-Selenomethionine <=> Selenomethionyl-tRNA(Met). ATP + L-Selenomethionine + tRNA(Met) <=> AMP + Diphosphate + Selenomethionyl-tRNA(Met) (R04773, EC 6.1.1.10). Catalysed by methionyl-tRNA synthetase: metG (TBR22_A25270).
* 2',3'-Cyclic GMP <=> Guanosine 3'-phosphate. 2',3'-Cyclic GMP + H2O <=> Guanosine 3'-phosphate (R05135, EC 3.1.4.16). Catalysed by 2',3'-cyclic-nucleotide 2'-phosphodiesterase: TBR22_A19530.
* Guanosine 3'-phosphate <=> Guanosine. Guanosine 3'-phosphate + H2O <=> Guanosine + Orthophosphate (R02148, EC 3.1.3.6). Catalysed by 5'/3'-nucleotidase: surE.
* Ethanol <=> Acetaldehyde. Ethanol + 2 Ferricytochrome c <=> 2 Ferrocytochrome c + Acetaldehyde + 2 H+ (R05198, EC 1.1.2.8). Catalysed by alcohol dehydrogenase (cytochrome c): TBR22_A02970, TBR22_A17060, exaA_2 (TBR22_A37030), exaA_3 (TBR22_A37220), exaA_4 (TBR22_A50460).
* Chloroacetaldehyde <=> 2-Chloroethanol. 2-Chloroethanol + 2 Ferricytochrome c <=> Chloroacetaldehyde + 2 Ferrocytochrome c + 2 H+ (R05285, EC 1.1.2.8). Catalysed by alcohol dehydrogenase (cytochrome c): TBR22_A02970, TBR22_A17060, exaA_2, exaA_3, exaA_4.
* 4-Chlorocatechol <=> 5-Chloro-2-hydroxymuconic semialdehyde. 4-Chlorocatechol + Oxygen <=> 5-Chloro-2-hydroxymuconic semialdehyde (R05406, EC 1.13.11.2). Catalysed by catechol 2,3-dioxygenase: TBR22_A13000.
* L-Allothreonine <=> Glycine. L-Allothreonine <=> Glycine + Acetaldehyde (R06171, EC 4.1.2.48). Catalysed by threonine aldolase: ybjU.
* Linamarin <=> Acetone cyanohydrin. Linamarin + H2O <=> Acetone cyanohydrin + beta-D-Glucose (R10040, EC 3.2.1.21). Catalysed by beta-glucosidase: TBR22_A10370, TBR22_A10630, celD; beta-glucosidase: bgl.
* 2-Dehydro-3-deoxy-L-fuconate <=> 2,4-Diketo-3-deoxy-L-fuconate. 2-Dehydro-3-deoxy-L-fuconate + NAD+ <=> 2,4-Diketo-3-deoxy-L-fuconate + NADH + H+ (R10690, EC 1.1.1.434). Catalysed by 2-dehydro-3-deoxy-L-fuconate 4-dehydrogenase: TBR22_A12410.
* (S)-2-Aminobutanoate <=> 2-Oxobutanoate. (S)-2-Aminobutanoate + 2-Oxoglutarate <=> 2-Oxobutanoate + L-Glutamate (R10991, EC 2.6.1.42). Catalysed by branched-chain amino acid aminotransferase: ilvE, ilvK.
* H. pylori KDO2-lipid IVA <=> Stearoyl-KDO2-lipid IVA. Octadecanoyl-[acyl-carrier protein] + H. pylori KDO2-lipid IVA <=> Stearoyl-KDO2-lipid IVA + Acyl-carrier protein (R12193, EC 2.3.1.-). Catalysed by Kdo2-lipid IVA lauroyltransferase/acyltransferase: TBR22_A45230.
* Acyl-[acyl-carrier protein] <=> Acyl phosphate. Acyl-[acyl-carrier protein] + Orthophosphate <=> Acyl phosphate + Acyl-carrier protein (R12240, EC 2.3.1.274). Catalysed by phosphate acyltransferase: plsX (TBR22_A33480).
* Daidzin <=> Daidzein. Daidzin + H2O <=> Daidzein + beta-D-Glucose (R13051, EC 3.2.1.21). Catalysed by beta-glucosidase: TBR22_A10370, TBR22_A10630, celD; beta-glucosidase: bgl.
* D-Cysteate <=> Pyruvate. D-Cysteate + H2O <=> Pyruvate + HSO3- + Ammonia (R13759). Catalysed by L-cysteate sulfo-lyase: dcyD.
* Acyl-[acyl-carrier protein] + Malonyl-[acyl-carrier protein] <=> 3-Oxoacyl-[acyl-carrier protein] + CO2 + Acyl-carrier protein (R02768, EC 2.3.1.179). Catalysed by 3-oxoacyl-[acyl-carrier-protein] synthase II: TBR22_A21130, TBR22_A30640, TBR22_A33440, fabF-1, TBR22_A45190.

Other genes on the map
* TBR22_A36500: hypothetical protein [K00406]
* TBR22_A36510: hypothetical protein [K00407]
* desC_2 (TBR22_A35970): delta 9 acyl-lipid fatty acid desaturase [K00507; EC 1.14.19.1]
* atpB (TBR22_A49380): ATP synthase subunit a [K02108]
* TBR22_A53520: hypothetical protein [K02109]
* TBR22_A53530: hypothetical protein [K02109]
* TBR22_A49370: hypothetical protein [K02110]
* atpA (TBR22_A53500): ATP synthase subunit alpha [K02111; EC 7.1.2.2, 7.2.2.1]
* atpD (TBR22_A53480): ATP synthase subunit beta [K02112; EC 7.1.2.2, 7.2.2.1]
* atpH (TBR22_A53510): ATP synthase subunit delta [K02113]
* atpC (TBR22_A53470): ATP synthase epsilon chain [K02114]
* atpG (TBR22_A53490): ATP synthase gamma chain [K02115]
* TBR22_A03420: cytochrome c oxidase subunit 1 [K02274; EC 7.1.1.9]
* TBR22_A02890: hypothetical protein [K02275; EC 7.1.1.9]
* TBR22_A03410: cytochrome c oxidase subunit 2 [K02275; EC 7.1.1.9]
* TBR22_A37670: hypothetical protein [K02275; EC 7.1.1.9]
* TBR22_A03430: cytochrome c oxidase subunit III [K02276; EC 7.1.1.9]
* TBR22_A03440: hypothetical protein [K02277; EC 7.1.1.9]
* nagB_1 (TBR22_A25800): glucosamine-6-phosphate deaminase [K02564; EC 3.5.99.6]
* nagB_2 (TBR22_A34530): glucosamine-6-phosphate deaminase [K02564; EC 3.5.99.6]
* rfaF (TBR22_A39820): lipopolysaccharide heptosyltransferase I [K02841; EC 2.4.99.23]
* TBR22_A39890: ADP-heptose--LPS heptosyltransferase [K02843; EC 2.4.99.24]
* TBR22_A38790: ADP-heptose--LPS heptosyltransferase [K02849; EC 2.4.99.25]
* TBR22_A48970: hypothetical protein [K03587; EC 3.4.16.4]
* TBR22_A44900: hypothetical protein [K03814; EC 2.4.99.28]
* ndh (TBR22_A20640): NADH dehydrogenase [K03885; EC 1.6.5.9]
* mrcB (TBR22_A33040): penicillin-binding protein 1B [K05365; EC 2.4.99.28, 3.4.16.4]
* mrcA (TBR22_A33960): penicillin-binding protein 1A [K05366; EC 2.4.99.28, 3.4.16.4]
* mrdA (TBR22_A37270): penicillin-binding protein 2 [K05515; EC 3.4.16.4]
* dacB (TBR22_A07100): peptidase M15 [K07259; EC 3.4.16.4, 3.4.21.-]
* ccoN_ccoO (TBR22_A36520): bifunctional cbb3-type cytochrome [K15862; EC 7.1.1.9]
* TBR22_A29710: penicillin-binding protein 1A [K21464; EC 2.4.99.28, 3.4.16.4]
* gdh_1 (TBR22_A42000): threonine dehydrogenase [K22969; EC 1.1.1.47]
* TBR22_A03480: hypothetical protein [K28013; EC 4.3.1.12]

This pathway is Metabolic pathways - Luteitalea sp. TBR-22.
KEGG pathway lub01100

Modules complete in this genome
* Valine/isoleucine biosynthesis, pyruvate => valine / 2-oxobutanoate => isoleucine (M00019)
* Tryptophan biosynthesis, chorismate => tryptophan (M00023)
* Ornithine biosynthesis, glutamate => ornithine (M00028)
* De novo purine biosynthesis, PRPP + glutamine => IMP (M00048)
* Adenine ribonucleotide biosynthesis, IMP => ADP,ATP (M00049)
* Guanine ribonucleotide biosynthesis, IMP => GDP,GTP (M00050)
* Pyrimidine ribonucleotide biosynthesis, UMP => UDP/UTP,CDP/CTP (M00052)
* Cytochrome c oxidase, cbb3-type (M00156)
* beta-Oxidation, acyl-CoA synthesis (M00086)
* CMP-KDO biosynthesis, ribulose-5P => CMP-KDO (M00063)
* ADP-LDmanHep biosynthesis, sedoheptulose-7P => ADP-LDmanHep (M00064)
* NADH:quinone oxidoreductase, prokaryotes (M00144)
* Citrate cycle, first carbon oxidation, oxaloacetate => 2-oxoglutarate (M00010)
* Citrate cycle, second carbon oxidation, 2-oxoglutarate => oxaloacetate (M00011)
* Glycolysis, core module involving three-carbon compounds (M00002)
* Pentose phosphate pathway (Pentose phosphate cycle) (M00004)
* PRPP biosynthesis, ribose-5P => PRPP (M00005)
* Pentose phosphate pathway, oxidative phase, glucose-6P => ribulose-5P (M00006)
* Glycolysis (Embden-Meyerhof pathway), glucose => pyruvate (M00001)
* NAD biosynthesis, aspartate => quinolinate => NAD (M00115)
* Pentose phosphate pathway, non-oxidative phase, fructose-6P => ribose-5P (M00007)
* Citrate cycle (TCA cycle, Krebs cycle) (M00009)
* Threonine biosynthesis, aspartate => homoserine => threonine (M00018)
* Coenzyme A biosynthesis, pantothenate => CoA (M00120)
* Heme biosynthesis, plants and bacteria, glutamate => heme (M00121)
* Assimilatory sulfate reduction, sulfate => H2S (M00176)
* Cytochrome c oxidase, prokaryotes (M00155)
* Glycine cleavage system (M00621)
* Trehalose biosynthesis, D-glucose-1P => trehalose (M00565)
* Isoleucine biosynthesis, threonine => 2-oxobutanoate => isoleucine (M00570)
* F-type ATPase, prokaryotes and chloroplasts (M00157)
* Leucine biosynthesis, 2-oxoisovalerate => 2-oxoisocaproate (M00432)
* Fatty acid biosynthesis, initiation (M00082)
* Fatty acid biosynthesis, elongation (M00083)
* CAM (Crassulacean acid metabolism), dark (M00168)
* Pyruvate oxidation, pyruvate => acetyl-CoA (M00307)
* Phosphatidylcholine (PC) biosynthesis, PE => PC (M00091)
* Phosphatidylethanolamine (PE) biosynthesis, PA => PS => PE (M00093)
* CAM (Crassulacean acid metabolism), light (M00169)
* Arginine biosynthesis, ornithine => arginine (M00844)
* dTDP-L-Rha biosynthesis, Glc-1P => dTDP-L-Rha (M00793)
* Glycogen biosynthesis, glucose-1P => glycogen/starch (M00854)
* Lipoic acid biosynthesis, plants and bacteria, octanoyl-ACP => dihydrolipoyl-E2/H (M00881)
* Molybdenum cofactor biosynthesis, GTP => molybdenum cofactor (M00880)
* Proline degradation, proline => glutamate (M00970)
* Heme biosynthesis, bacteria, glutamyl-tRNA => coproporphyrin III => heme (M00926)
* UDP-GlcNAc biosynthesis, prokaryotes, Fru-6P => UDP-GlcNAc (M00909)
* Adenine ribonucleotide degradation, AMP => Urate (M00958)
* UDP-MurNAc biosynthesis, Fru-6P => UDP-MurNAc (M00995)
* GDP-L-Fuc biosynthesis, GDP-Man => GDP-L-Fuc (M01016)
* PreQ1 biosynthesis, GTP => 7-Aminomethyl-7-deazaguanine (M00988)
* UDP-Galf biosynthesis, UDP-Glc => UDP-Galf (M01004)
* GDP-Man biosynthesis, Fru-6P => GDP-Man (M01000)
* GDP-D-Rha biosynthesis, GDP-Man => GDP-D-Rha (M01018)

Related pathways
* Glycolysis / Gluconeogenesis; Citrate cycle (TCA cycle); Pentose phosphate pathway; Pentose and glucuronate interconversions; Fructose and mannose metabolism; Galactose metabolism; Ascorbate and aldarate metabolism; Fatty acid biosynthesis; Fatty acid degradation; Ubiquinone and other terpenoid-quinone biosynthesis; Oxidative phosphorylation; Arginine biosynthesis; Purine metabolism; Pyrimidine metabolism; Alanine, aspartate and glutamate metabolism; Glycine, serine and threonine metabolism; Monobactam biosynthesis; Cysteine and methionine metabolism; Valine, leucine and isoleucine degradation; Valine, leucine and isoleucine biosynthesis; Lysine biosynthesis; Lysine degradation; Penicillin and cephalosporin biosynthesis; Arginine and proline metabolism; Histidine metabolism; Tyrosine metabolism; Phenylalanine metabolism; Chlorocyclohexane and chlorobenzene degradation; Benzoate degradation; Fluorobenzoate degradation; Tryptophan metabolism; Phenylalanine, tyrosine and tryptophan biosynthesis; Novobiocin biosynthesis; beta-Alanine metabolism; Taurine and hypotaurine metabolism; Selenocompound metabolism; Cyanoamino acid metabolism; D-Amino acid metabolism; Glutathione metabolism; Starch and sucrose metabolism; Other glycan degradation; Amino sugar and nucleotide sugar metabolism; Streptomycin biosynthesis; Polyketide sugar unit biosynthesis; Acarbose and validamycin biosynthesis; Lipopolysaccharide biosynthesis; Biosynthesis of various nucleotide sugars; O-Antigen repeat unit biosynthesis; Exopolysaccharide biosynthesis; Peptidoglycan biosynthesis; Teichoic acid biosynthesis; Glycerolipid metabolism; Inositol phosphate metabolism; Glycerophospholipid metabolism; Arabinogalactan biosynthesis - Mycobacterium; alpha-Linolenic acid metabolism; Sphingolipid metabolism; Pyruvate metabolism; Xylene degradation; Toluene degradation; Chloroalkane and chloroalkene degradation; Aminobenzoate degradation; Glyoxylate and dicarboxylate metabolism; Nitrotoluene degradation; Propanoate metabolism; Styrene degradation; Butanoate metabolism; C5-Branched dibasic acid metabolism; One carbon pool by folate; Methane metabolism; Carbon fixation by Calvin cycle; Other carbon fixation pathways; Thiamine metabolism; Riboflavin metabolism; Vitamin B6 metabolism; Nicotinate and nicotinamide metabolism; Pantothenate and CoA biosynthesis; Biotin metabolism; Lipoic acid metabolism; Folate biosynthesis; Porphyrin metabolism; Terpenoid backbone biosynthesis; Carotenoid biosynthesis; Pinene, camphor and geraniol degradation; Nitrogen metabolism; Sulfur metabolism; Degradation of flavonoids; Steroid degradation; Biosynthesis of various plant secondary metabolites; Biosynthesis of unsaturated fatty acids; Biosynthesis of vancomycin group antibiotics
